One subsystem of EMBL GEMs Lactobacillus mindensis DSM 14500, a genome-scale metabolic model of Lactobacillus mindensis DSM 14500: 3 reactions and 3 genes.
The model file names no subsystems; reactions are grouped by the subsystem or pathway that their identifiers have in BiGG, VMH, KEGG or MetaCyc, so a group may be only a fragment of its pathway.

1. Beta-glucosidase, EC 3.2.1.74
   H2O + Cellobiose -> 2 D-Glucose  (cytosol)
   Genes: WP_057887416.1

2. Beta-glucoside kinase
   ATP + H2O + Cellobiose -> ADP + D-Glucose 6-phosphate + D-Glucose + H+  (cytosol)
   Genes: WP_057888918.1

3. Maltose phosphorylase, EC 2.4.1.8
   Maltose + Phosphate -> D-Glucose + Beta D Glucose 1 phosphate  (cytosol)
   Genes: WP_057888202.1

Subsystem: Starch and sucrose metabolism